Cardiolipin Biosynthesis CL(11:0/17:0/i-17:0/19:0) (SMP0185025)

Organism: Homo sapiens
Category: Metabolite Pathway / Metabolic

Summary:
Cardiolipin (CL) is an important component of the inner mitochondrial membrane where it constitutes about 20% of the total lipid composition. It is essential for the optimal function of numerous enzymes that are involved in mitochondrial energy metabolism (Wikipedia). Cardiolipin biosynthesis occurs mainly in the mitochondria, but there also exists an alternative synthesis route for CDP-diacylglycerol that takes place in the endoplasmic reticulum. This second route may supplement this pathway. All membrane-localized enzymes are coloured dark green in the image. First, dihydroxyacetone phosphate (or glycerone phosphate) from glycolysis is used by the cytosolic enzyme glycerol-3-phosphate dehydrogenase [NAD(+)] to synthesize sn-glycerol 3-phosphate. Second, the mitochondrial outer membrane enzyme glycerol-3-phosphate acyltransferase esterifies an acyl-group to the sn-1 position of sn-glycerol 3-phosphate to form 1-acyl-sn-glycerol 3-phosphate (lysophosphatidic acid or LPA). Third, the enzyme 1-acyl-sn-glycerol-3-phosphate acyltransferase converts LPA into phosphatidic acid (PA or 1,2-diacyl-sn-glycerol 3-phosphate) by esterifying an acyl-group to the sn-2 position of the glycerol backbone. PA is then transferred to the inner mitochondrial membrane to continue cardiolipin synthesis. Fourth, magnesium-dependent phosphatidate cytidylyltransferase catalyzes the conversion of PA into CDP-diacylglycerol. Fifth, CDP-diacylglycerol--glycerol-3-phosphate 3-phosphatidyltransferase synthesizes phosphatidylglycerophosphate (PGP). Sixth, phosphatidylglycerophosphatase and protein-tyrosine phosphatase dephosphorylates PGP to form phosphatidylglycerol (PG). Last, cardiolipin synthase catalyzes the synthesis of cardiolipin by transferring a phosphatidyl group from a second CDP-diacylglycerol to PG. It requires a divalent metal cation cofactor.

Proteins:
Glycerol-3-phosphate dehydrogenase [NAD(+)], cytoplasmic (GPD1, P21695); 1-Acyl-sn-glycerol-3-phosphate acyltransferase epsilon (AGPAT5, Q9NUQ2); Phosphatidate cytidylyltransferase 2 (CDS2, O95674); CDP-diacylglycerol--glycerol-3-phosphate 3-phosphatidyltransferase, mitochondrial (PGS1, Q32NB8); Phosphatidylglycerophosphatase and protein-tyrosine phosphatase 1 (PTPMT1, Q8WUK0); Glycerol-3-phosphate acyltransferase

Genes in the diagram:
GPAM

Metabolites:
Coenzyme A; Cytidine monophosphate; Cytidine triphosphate; Dihydroxyacetone phosphate; Glycerol 3-phosphate; Heptadecanoyl-CoA; Hydrogen Ion; NAD; NADH; PG(16:0/16:0); Phosphate; Pyrophosphate; Undecanoyl-CoA; Water

Reactions among these elements:
1. Dihydroxyacetone phosphate + NADH => Glycerol 3-phosphate + NAD; enzyme: Glycerol-3-phosphate dehydrogenase [NAD(+)], cytoplasmic (GPD1)

References:
PMID 16678169, PMID 21173190, PMID 22409430, PMID 16460752, PMID 24549054, PMID 7772607, PMID 14702039, PMID 17974005